acIII-FNE-F8_SEED_model (celawson87/reverseEcology): beta-Alanine metabolism
Organism: an organism or community that the file does not name
3 reactions and 3 genes.
The model file names no subsystems; reactions are grouped by the subsystem or pathway that their identifiers have in BiGG, VMH, KEGG or MetaCyc, so a group may be only a fragment of its pathway.

1. L-Alanine:3-oxopropanoate aminotransferase, EC 2.6.1.18
   3-Oxopropanoate + L-Alanine ⇌ beta-Alanine + Pyruvate  (cytosol_0)
   Genes: acIII-FNE-F8_CDS_3990

2. Pantoate beta alanine ligase AMP forming, EC 6.3.2.1
   beta-Alanine + ATP + Pantoate → AMP + PAN + PPi  (cytosol_0)
   Genes: acIII-FNE-F8_CDS_2893

3. 3-Oxopropanoate:NAD+ oxidoreductase (decarboxylating,, EC 1.2.1.18
   NAD + CoA + 3-Oxopropanoate ⇌ CO2 + NADH + Acetyl-CoA  (cytosol_0)
   Genes: acIII-FNE-F8_CDS_3553

Genes: acIII-FNE-F8_CDS_3990, acIII-FNE-F8_CDS_2893, acIII-FNE-F8_CDS_3553